One subsystem of Pichia pastoris genome-scale metabolic model (pkocabas80/iPichia2), a genome-scale metabolic model of Komagataella pastoris: 10 reactions and 14 genes.

reaction | equation | compartment | EC | gene rule | PMID
glucosamine-6-phosphate deaminase | h2o + d-glucosamine 6-phosphate => ammonium + d-fructose 6-phosphate | cytosol | 3.5.99.6 | COBRAProtein406 [PAS_chr2-1_0626] | -
NADH:ferricytochrome-b5 oxidoreductase | nadh + 2 ferricytochrome b5 => h+ + nad+ + 2 ferrocytochrome b5 | cytosol | 1.6.2.2 | COBRAProtein856 [PAS_chr4_0149] or COBRAProtein330 [PAS_chr2-1_0199] | -
chitin deacetylase | h2o + chitin (monomer) => chitosan + acetate | extracellular space | 3.5.1.41 | COBRAProtein38 [PAS_chr1-1_0103] | -
UTP:1-Phospho-alpha-D-galacturonate uridylyltransferase | diphosphate + udp-d-galacturonate <=> h+ + utp + 1-phospho-alpha-d-galacturonate | cytosol | 2.7.7.- | COBRAProtein390 [PAS_chr2-1_0512] | -
UDP-N-acetylglucosamine diphosphorylase | h+ + utp + n-acetyl-d-glucosamine 1-phosphate <=> diphosphate + udp-n-acetyl-d-glucosamine | cytosol | 2.7.7.23 | COBRAProtein722 [PAS_chr3_0676] | -
chitin synthase | udp-n-acetyl-d-glucosamine => h+ + udp + chitin (monomer) | cytosol | 2.4.1.16 | COBRAProtein93 [PAS_chr1-1_0393] or COBRAProtein484 [PAS_chr2-2_0094] or COBRAProtein300 [PAS_chr2-1_0065] | -
chitinase | h2o + chitin (monomer) => n-acetyl-d-glucosamine | cytosol | 3.2.1.14 | COBRAProtein595 [PAS_chr3_0107] | -
tRNA-dihydrouridine synthase | h+ + nadph + uridine => nadp + 3,4-dihydrouridine | cytosol | 1.-.-.- | COBRAProtein207 [PAS_chr1-4_0247] or COBRAProtein4 [PAS_FragB_0019] | -
N-acetylglucosamine-6-phosphate synthase | acetyl-coa + d-glucosamine 6-phosphate <=> h+ + coa + n-acetyl-d-glucosamine 6-phosphate | cytosol | 2.3.1.4 | COBRAProtein843 [PAS_chr4_0060] | -
phosphoacetylglucosamine mutase | n-acetyl-d-glucosamine 6-phosphate <=> n-acetyl-d-glucosamine 1-phosphate | cytosol | 5.4.2.3 | COBRAProtein33 [PAS_chr1-1_0067] | -

Subsystem: Amino sugar and nucleotide sugar metabolism